Lreu_ca_gp_standardlized (Lactobacillus_reuteri_MM41A_GEM): Carbohydrates and related molecules
Organism: Limosilactobacillus reuteri
5 reactions and 6 genes.
The model file names no subsystems; reactions are grouped by the subsystem or pathway that their identifiers have in BiGG, VMH, KEGG or MetaCyc, so a group may be only a fragment of its pathway.

1. Arabinose reductase, EC 1.1.1.2, 1.1.1.21
   L-Arabinose + H+ + NADPH <=> L Arabinitol + NADP+  (cytosol)
   Genes: G_MBLCLPDI_00069 or G_MBLCLPDI_01029

2. Gluconokinase, EC 2.7.1.12
   ATP + D Gluconate => 6-Phospho-D-gluconate + ADP + H+  (cytosol)
   Genes: G_MBLCLPDI_00882

3. Inositol catabolic reactions  lumped
   2-Inosose + ATP => ADP + Dihydroxyacetone phosphate + 2 H+ + Malonate semialdehyde  (cytosol)
   Genes: G_MBLCLPDI_00256

4. Maltodextrin glucosidase  dextrin
   Dextrin + 2 H2O => 2 D-Glucose  (cytosol)
   Genes: G_MBLCLPDI_00088

5. B phosphoglucomutase, EC 5.4.2.6
   Beta D glucose 6 phosphate <=> Beta D Glucose 1 phosphate  (cytosol)
   Genes: G_MBLCLPDI_00060

Genes: G_MBLCLPDI_00069, G_MBLCLPDI_01029, G_MBLCLPDI_00882, G_MBLCLPDI_00256, G_MBLCLPDI_00088, G_MBLCLPDI_00060